Path2Models BMID000000142452: Histidine metabolism
Organism: Paenibacillus mucilaginosus K02
14 reactions and 16 genes.
The model assigns no subsystems; reactions are grouped by the KEGG pathway of their KEGG reaction, so a group may be only a fragment of its pathway. Arrows are two-way because the pipeline did not curate directions.

1. 4-imidazolone-5-propanoate amidohydrolase (MNXR55662_i), EC 3.5.2.7
   H(+) + H2O + 4-Imidazolone-5-propanoate <-> H(+) + N-formimidoyl-L-glutamate(1-)  (intracellular)
   Genes: B2K_08940

2. 4,5-Dihydro-4-oxo-5-imidazolepropanoate hydro-lyase (MNXR56038_i), EC 4.2.1.49
   H(+) + 4-Imidazolone-5-propanoate <-> H(+) + H2O + trans-urocanate  (intracellular)
   Genes: B2K_08935

3. L-histidine ammonia-lyase (urocanate-forming) (MNXR2963_i), EC 4.3.1.3
   NH4(+) + trans-urocanate <-> L-histidine zwitterion  (intracellular)
   Genes: B2K_08930

4. L-histidinal:NAD+ oxidoreductase (MNXR59227_i), EC 1.1.1.23
   H2O + L-histidinal + NAD(+) <-> 2 H(+) + NADH(2-) + L-histidine zwitterion  (intracellular)
   Genes: B2K_00905

5. L-Histidinol:NAD+ oxidoreductase (MNXR58251_i), EC 1.1.1.23
   H(+) + NADH(2-) + L-histidinal <-> L-histidinol(1+) + NAD(+)  (intracellular)
   Genes: B2K_00905

6. L-Histidinol-phosphate phosphohydrolase (MNXR2969_i), EC 3.1.3.15
   L-histidinol(1+) + phosphate <-> L-histidinol phosphate(1-) + H2O  (intracellular)
   Genes: B2K_00930 or B2K_31715

7. 5-Amino-2-oxopentanoate:2-oxoglutarate aminotransferase (MNXR31722_i), EC 2.6.1.9
   3-(imidazol-4-yl)-2-oxopropyl phosphate(2-) + L-glutamate <-> L-histidinol phosphate(1-) + 2-oxoglutarate  (intracellular)
   Genes: B2K_15410 or B2K_34970

8. N-Methylhistamine:oxygen oxidoreductase (deaminating) (copper-containing) (MNXR3522_i), EC 1.4.3.4
   H2O + N(tele)-methylhistaminium + dioxygen <-> NH4(+) + hydrogen peroxide + 1-methylimidazole-4-acetaldehyde  (intracellular)
   Genes: B2K_07800

9. 1-(5-phospho-D-ribosyl)-ATP:diphosphate phospho-alpha-D-ribosyl-transferase (MNXR55088_i), EC 2.4.2.17
   ATP + 5-phosphoribosyl diphosphate <-> diphosphate(3-) + 1-(5-phospho-D-ribosyl)-ATP  (intracellular)
   Genes: B2K_00895 or B2K_00900

10. Phosphoribosyl-ATP pyrophosphohydrolase (MNXR4426_i), EC 3.6.1.31
   H(+) + diphosphate(3-) + 1-(5-phosphoribosyl)-5'-AMP <-> 1-(5-phospho-D-ribosyl)-ATP + H2O  (intracellular)
   Genes: B2K_00925

11. D-erythro-1-(Imidazol-4-yl)glycerol 3-phosphate hydro-lyase (MNXR3090_i), EC 4.2.1.19
   3-(imidazol-4-yl)-2-oxopropyl phosphate(2-) + H2O <-> D-erythro-1-(imidazol-4-yl)glycerol 3-phosphate(2-)  (intracellular)
   Genes: B2K_00910

12. R04558 (MNXR31741_i), EC 2.4.2.-, 4.1.3.-
   H(+) + D-erythro-1-(imidazol-4-yl)glycerol 3-phosphate(2-) + 5-amino-1-(5-phospho-D-ribosyl)imidazole-4-carboxamide(2-) + L-glutamate <-> 5-[(5-phospho-1-deoxy-D-ribulos-1-ylimino)methylamino]-1-(5-phospho-D-ribosyl)imidazole-4-carboxamide + L-glutamine zwitterion  (intracellular)
   Genes: B2K_00920 or B2K_00915

13. N-(5'-Phospho-D-ribosylformimino)-5-amino-1- (5''-phospho-D-ribosyl)-4-imidazolecarboxamide ketol-isomerase (MNXR4439_i), EC 5.3.1.16
   1-(5-phospho-D-ribosyl)-5-[(5-phospho-D-ribosylamino)methylideneamino]imidazole-4-carboxamide(4-) <-> 5-[(5-phospho-1-deoxy-D-ribulos-1-ylimino)methylamino]-1-(5-phospho-D-ribosyl)imidazole-4-carboxamide  (intracellular)
   Genes: B2K_26075

14. 1-(5-phospho-D-ribosyl)-AMP 1,6-hydrolase (MNXR4424_i), EC 3.5.4.19
   1-(5-phospho-D-ribosyl)-5-[(5-phospho-D-ribosylamino)methylideneamino]imidazole-4-carboxamide(4-) <-> 1-(5-phosphoribosyl)-5'-AMP + H2O  (intracellular)
   Genes: B2K_00925